Rhodosporidium toruloides-GEM_v1.3.0 (ranaabarghout/kinGEMs): Reactions with no subsystem (part 5 of 6)
Organism: Rhodotorula toruloides NP11
976 reactions and 255 genes.

663. r_4306_reverse
   H+ + NADH + Perillic acid -> H2O + NAD + Perillyl aldehyde  (cytoplasm)
   Genes: RHTO0S_21e01882g

664. r_4307_reverse
   H+ + NADH + Farnesoic acid -> H2O + NAD + 2-trans,6-trans-Farnesal  (cytoplasm)
   Genes: RHTO0S_21e01882g

665. r_4317_reverse
   D-fructose + D-glucose -> H2O + sucrose  (cytoplasm)
   Genes: RHTO_00229

666. r_4319_reverse
   2 D-glucose -> 2 H2O + Dextrin  (cytoplasm)
   Genes: RHTO_00229

667. r_4323_reverse
   2 L-methionine + Protein N6-(lipoyl)lysine + 2 5'-Deoxyadenosine -> 2 S-adenosyl-L-methionine + Protein N6-(octanoyl)lysine + 2 Sulfur donor  (mitochondrion)
   Genes: RHTO_03571

668. r_4326_reverse
   H+ + sulphite + thiocyanate -> hydrogen cyanide + thiosulfate  (mitochondrion)
   Genes: RHTO_05136 or RHTO_06458

669. r_4330_reverse
   H+ + NADPH + pyridoxal -> NADP(+) + pyridoxine  (cytoplasm)
   Genes: RHTO_00556

670. r_4333_reverse
   H+ + 2 phosphate -> H2O + polyphosphate  (cytoplasm)
   Genes: RHTO_07023

671. Polyphosphate phosphohydrolase, EC 3.6.1.10, 3.6.1.-, 3.6.1.11
   H2O + polyphosphate -> H+ + 2 phosphate  (cytoplasm)
   Genes: RHTO_07023
   Note: Included by getModelFromHomology

672. t_0006_reverse
   beta-carotene -> gamma-carotene  (cytoplasm)
   Genes: RHTO_04605

673. t_0005_reverse
   gamma-carotene -> lycopene  (cytoplasm)
   Genes: RHTO_04605

674. t_0004_reverse
   lycopene + 2 H2O + NAD -> neurosporene + H+ + NADH + oxygen  (cytoplasm)
   Genes: RHTO_04602

675. t_0003_reverse
   neurosporene + 3 H+ + 3 NADH -> 15-cis-phytoene + 3 NAD  (cytoplasm)
   Genes: RHTO_04602

676. t_0002_reverse
   15-cis-phytoene + diphosphate -> geranylgeranyl diphosphate  (cytoplasm)
   Genes: RHTO_04605

677. t_0008_reverse
   torularhodin -> torulene + oxygen  (cytoplasm)

678. t_0007_reverse
   torulene -> gamma-carotene  (cytoplasm)
   Genes: RHTO_04605

679. t_0040_reverse
   acetoacetyl-CoA + H+ + NADH -> (R)-3-hydroxybutanoyl-CoA + NAD  (mitochondrion)
   Genes: RHTO_05520

680. t_0028_reverse
   (R)-3-hydroxybutanoyl-CoA -> trans-but-2-enoyl-CoA + H2O  (mitochondrion)
   Genes: RHTO_02517 or RHTO_04298 or RHTO_05407

681. t_0064_reverse
   trans-but-2-enoyl-CoA + FADH2 -> butanoyl-CoA + FAD  (mitochondrion)
   Genes: RHTO_00397 or RHTO_01625 or RHTO_03594 or RHTO_04579 or RHTO_04971 or RHTO_05797 or RHTO_05970 or RHTO_06738

682. t_0082_reverse
   acetyl-phosphate + CoA -> acetyl-CoA + phosphate  (cytoplasm)

683. y200002_reverse
   D-fructose + H+ + NADPH -> D-mannitol + NADP(+)  (cytoplasm)
   Genes: RHTO_00373

684. y200017_reverse
   UDP-D-glucuronate + 3 H+ + 2 NADH -> H2O + 2 NAD + UDP-D-glucose  (cytoplasm)
   Genes: RHTO_00749

685. y200022_reverse
   ADP + CMP + H+ -> ATP + cytidine  (cytoplasm)
   Genes: RHTO_01067 or RHTO_01996

686. y200023_reverse
   CMP + H+ + UDP -> cytidine + UTP  (cytoplasm)
   Genes: RHTO_01067 or RHTO_01996

687. y200024_reverse
   CMP + H+ + IDP -> cytidine + ITP  (cytoplasm)
   Genes: RHTO_01067 or RHTO_01996

688. y200025_reverse
   H+ + UDP + UMP -> uridine + UTP  (cytoplasm)
   Genes: RHTO_01067 or RHTO_01996

689. y200026_reverse
   H+ + IDP + UMP -> ITP + uridine  (cytoplasm)
   Genes: RHTO_01067 or RHTO_01996

690. y200027_reverse
   CMP + dADP + H+ -> cytidine + dATP  (cytoplasm)
   Genes: RHTO_01067 or RHTO_01996

691. y200028_reverse
   dADP + H+ + UMP -> dATP + uridine  (cytoplasm)
   Genes: RHTO_01067 or RHTO_01996

692. y200029_reverse
   dGDP + H+ + UMP -> dGTP + uridine  (cytoplasm)
   Genes: RHTO_01067 or RHTO_01996

693. y200030_reverse
   CMP + dGDP + H+ -> cytidine + dGTP  (cytoplasm)
   Genes: RHTO_01067 or RHTO_01996

694. y200031_reverse
   CMP + dTDP + H+ -> cytidine + dTTP  (cytoplasm)
   Genes: RHTO_01067 or RHTO_01996

695. dTTP diphosphohydrolase, EC 3.6.1.9
   dTTP + H2O -> diphosphate + dTMP + H+  (cytoplasm)
   Genes: RHTO_07202
   Note: Included by getModelFromHomology

696. y200032_reverse
   dTDP + H+ + UMP -> dTTP + uridine  (cytoplasm)
   Genes: RHTO_01067 or RHTO_01996

697. y200033_reverse
   dCDP + H+ + UMP -> dCTP + uridine  (cytoplasm)
   Genes: RHTO_01067 or RHTO_01996

698. y200035_reverse
   CMP + dCDP + H+ -> cytidine + dCTP  (cytoplasm)
   Genes: RHTO_01067 or RHTO_01996

699. y300004_reverse
   decanal + 2 H+ + 2 NADH -> decanol + H2O + 2 NAD  (cytoplasm)
   Genes: RHTO_01311 or RHTO_03062 or RHTO_03098 or RHTO_03559

700. y300006_reverse
   dodecanal + 2 H+ + 2 NADH -> dodecanol + H2O + 2 NAD  (cytoplasm)
   Genes: RHTO_01311 or RHTO_03062 or RHTO_03098 or RHTO_03559

701. y300008_reverse
   hexadecanal + 2 H+ + 2 NADH -> hexadecanol + H2O + 2 NAD  (cytoplasm)
   Genes: RHTO_01311 or RHTO_03062 or RHTO_03098 or RHTO_03559

702. y300054_reverse
   (S)-3-hydroxybutanoyl-CoA -> crotonoyl-CoA + H2O  (mitochondrion)
   Genes: RHTO_01191 or RHTO_05407

703. 4PP-IP5 depyrophosphorylation to IP6, EC 2.7.4.21, 2.7.4.24, 3.6.1.52, 3.6.1.60
   4-diphospho-1D-myo-inositol pentakisphosphate + H2O -> 2 H+ + myo-inositol hexakisphosphate + phosphate  (cytoplasm)
   Genes: RHTO_06799
   Note: Included by getModelFromHomology

704. r_0073_reverse
   2 H+ + myo-inositol hexakisphosphate + phosphate -> 4-diphospho-1D-myo-inositol pentakisphosphate + H2O  (cytoplasm)
   Genes: RHTO_06799

705. r_0092_reverse
   2 H+ + myo-inositol hexakisphosphate + phosphate -> 6-diphospho-1D-myo-inositol pentakisphosphate + H2O  (cytoplasm)
   Genes: RHTO_06799

706. 6PP-IP5 depyrophosphorylation to IP6, EC 2.7.4.21, 2.7.4.24, 3.6.1.52, 3.6.1.60
   6-diphospho-1D-myo-inositol pentakisphosphate + H2O -> 2 H+ + myo-inositol hexakisphosphate + phosphate  (cytoplasm)
   Genes: RHTO_06799
   Note: Included by getModelFromHomology

707. 5PP-IP5 pyrophosphorylation to 4,5-PP2-IP4, EC 2.7.4.21, 2.7.4.24
   5-diphospho-1D-myo-inositol pentakisphosphate + 2 H+ + phosphate -> 4,5-bis(diphospho)-1D-myo-inositol tetrakisphosphate + H2O  (cytoplasm)
   Genes: RHTO_06799
   Note: Included by getModelFromHomology

708. r_0088_reverse
   4,5-bis(diphospho)-1D-myo-inositol tetrakisphosphate + H2O -> 5-diphospho-1D-myo-inositol pentakisphosphate + 2 H+ + phosphate  (cytoplasm)
   Genes: RHTO_06799

709. 5PP-IP5 pyrophosphorylation to 5,6-PP2-IP4, EC 2.7.4.21, 2.7.4.24
   5-diphospho-1D-myo-inositol pentakisphosphate + 2 H+ + phosphate -> 5,6-bis(diphospho)-1D-myo-inositol tetrakisphosphate + H2O  (cytoplasm)
   Genes: RHTO_06799
   Note: Included by getModelFromHomology

710. diphosphoinositol-1,3,4,6-tetrakisphosphate diphosphohydrolase, EC 3.6.1.52, 3.6.1.60
   5,6-bis(diphospho)-1D-myo-inositol tetrakisphosphate + 3 H2O -> 6 H+ + myo-inositol 1,3,4,5,6-pentakisphosphate + 3 phosphate  (cytoplasm)
   Genes: RHTO_02997
   Note: Identified from homology, manual curation

711. r_0089_reverse
   5,6-bis(diphospho)-1D-myo-inositol tetrakisphosphate + H2O -> 5-diphospho-1D-myo-inositol pentakisphosphate + 2 H+ + phosphate  (cytoplasm)
   Genes: RHTO_06799

712. hydrogen peroxide reductase (thioredoxin), EC 1.11.1.15
   hydrogen peroxide + TRX1 -> 2 H2O + TRX1 disulphide  (cytoplasm)
   Genes: RHTO_05117 and RHTO_03771
   Note: Included by getModelFromHomology

713. L-methionine:thioredoxin-disulfide S-oxidoreductase, EC 1.8.4.11
   H2O + L-methionine + TRX1 disulphide -> TRX1 + L-methionine (S)-S-oxide  (cytoplasm)
   Genes: RHTO_00199
   Note: Included by getModelFromHomology

714. r_4186_reverse
   TRX1 + L-methionine (S)-S-oxide -> H2O + L-methionine + TRX1 disulphide  (cytoplasm)
   Genes: RHTO_00199

715. r_4202_reverse
   TRX1 + L-Methionine S-oxide -> H2O + L-methionine + TRX1 disulphide  (cytoplasm)
   Genes: RHTO_03089

716. PA phosphatase (1-16:0, 2-18:1), vacuolar membrane
   H2O + phosphatidate (1-16:0, 2-18:1) -> phosphate + diglyceride (1-16:0, 2-18:1)  (vacuolar membrane)
   Genes: RHTO_05653

717. PA phosphatase (1-18:0, 2-18:1), vacuolar membrane
   H2O + phosphatidate (1-18:0, 2-18:1) -> phosphate + diglyceride (1-18:0, 2-18:1)  (vacuolar membrane)
   Genes: RHTO_05653

718. diacylglycerol acyltransferase (1-16:0, 2-18:1, 3-16:0), lipid particle
   palmitoyl-CoA + diglyceride (1-16:0, 2-18:1) -> CoA + triglyceride (1-16:0, 2-18:1, 3-16:0)  (lipid particle)
   Genes: RHTO_01962

719. TAG lipase (1-16:0, 2-18:1, 3-16:0), lipid particle
   triglyceride (1-16:0, 2-18:1, 3-16:0) + H2O -> H+ + palmitate + diglyceride (1-16:0, 2-18:1)  (lipid particle)
   Genes: RHTO_00361

720. diacylglycerol acyltransferase (1-16:0, 2-18:1, 3-18:0), lipid particle
   stearoyl-CoA + diglyceride (1-16:0, 2-18:1) -> CoA + triglyceride (1-16:0, 2-18:1, 3-18:0)  (lipid particle)
   Genes: RHTO_01962

721. TAG lipase (1-16:0, 2-18:1, 3-18:0), lipid particle
   triglyceride (1-16:0, 2-18:1, 3-18:0) + H2O -> H+ + stearate + diglyceride (1-16:0, 2-18:1)  (lipid particle)
   Genes: RHTO_00361

722. diacylglycerol acyltransferase (1-16:0, 2-18:1, 3-18:1), lipid particle
   oleoyl-CoA + diglyceride (1-16:0, 2-18:1) -> CoA + triglyceride (1-16:0, 2-18:1, 3-18:1)  (lipid particle)
   Genes: RHTO_01962

723. TAG lipase (1-16:0, 2-18:1, 3-18:1), lipid particle
   triglyceride (1-16:0, 2-18:1, 3-18:1) + H2O -> H+ + oleate + diglyceride (1-16:0, 2-18:1)  (lipid particle)
   Genes: RHTO_00361

724. DAG lipase (1-16:0, 2-18:1), lipid particle
   diglyceride (1-16:0, 2-18:1) + H2O -> H+ + oleate + 1-monoglyceride (16:0)  (lipid particle)
   Genes: RHTO_00361

725. MAG lipase (1-16:0:0), lipid particle
   H2O + 1-monoglyceride (16:0) -> H+ + palmitate + glycerol  (lipid particle)
   Genes: RHTO_03511

726. diacylglycerol acyltransferase (1-18:0, 2-18:1, 3-16:0), lipid particle
   palmitoyl-CoA + diglyceride (1-18:0, 2-18:1) -> CoA + triglyceride (1-18:0, 2-18:1, 3-16:0)  (lipid particle)
   Genes: RHTO_01962

727. TAG lipase (1-18:0, 2-18:1, 3-16:0), lipid particle
   triglyceride (1-18:0, 2-18:1, 3-16:0) + H2O -> H+ + palmitate + diglyceride (1-18:0, 2-18:1)  (lipid particle)
   Genes: RHTO_00361

728. diacylglycerol acyltransferase (1-18:0, 2-18:1, 3-18:0), lipid particle
   stearoyl-CoA + diglyceride (1-18:0, 2-18:1) -> CoA + triglyceride (1-18:0, 2-18:1, 3-18:0)  (lipid particle)
   Genes: RHTO_01962

729. TAG lipase (1-18:0, 2-18:1, 3-18:0), lipid particle
   triglyceride (1-18:0, 2-18:1, 3-18:0) + H2O -> H+ + stearate + diglyceride (1-18:0, 2-18:1)  (lipid particle)
   Genes: RHTO_00361

730. diacylglycerol acyltransferase (1-18:0, 2-18:1, 3-18:1), lipid particle
   oleoyl-CoA + diglyceride (1-18:0, 2-18:1) -> CoA + triglyceride (1-18:0, 2-18:1, 3-18:1)  (lipid particle)
   Genes: RHTO_01962

731. TAG lipase (1-18:0, 2-18:1, 3-18:1), lipid particle
   triglyceride (1-18:0, 2-18:1, 3-18:1) + H2O -> H+ + oleate + diglyceride (1-18:0, 2-18:1)  (lipid particle)
   Genes: RHTO_00361

732. DAG lipase (1-18:0, 2-18:1), lipid particle
   diglyceride (1-18:0, 2-18:1) + H2O -> H+ + oleate + 1-monoglyceride (18:0)  (lipid particle)
   Genes: RHTO_00361

733. MAG lipase (1-18:0:0), lipid particle
   H2O + 1-monoglyceride (18:0) -> H+ + palmitate + glycerol  (lipid particle)
   Genes: RHTO_03511

734. CDP-diacylglycerol synthase (1-16:0, 2-18:1), mitochondrial membrane
   CTP + H+ + phosphatidate (1-16:0, 2-18:1) -> diphosphate + CDP-diacylglycerol (1-16:0, 2-18:1)  (mitochondrial membrane)
   Genes: RHTO_01718

735. phosphatidylglycerolphosphate synthase (1-16:0, 2-18:1), mitochondrial membrane
   CDP-diacylglycerol (1-16:0, 2-18:1) + glycerol 3-phosphate -> H+ + CMP + 3-(3-sn-phosphatidyl)-sn-glycerol 1-phosphate (1-16:0, 2-18:1)  (mitochondrial membrane)
   Genes: RHTO_04998

736. PGP phosphatase (1-16:0, 2-18:1), mitochondrial membrane
   3-(3-sn-phosphatidyl)-sn-glycerol 1-phosphate (1-16:0, 2-18:1) + H2O -> phosphate + phosphatidylglycerol (1-16:0, 2-18:1)  (mitochondrial membrane)
   Genes: RHTO_07538

737. CL synthase (1-16:0, 2-18:1, 3-16:0, 4-18:1), mitochondrial membrane
   CDP-diacylglycerol (1-16:0, 2-18:1) + phosphatidylglycerol (1-16:0, 2-18:1) -> H+ + CMP + cardiolipin (1-16:0, 2-18:1, 3-16:0, 4-18:1)  (mitochondrial membrane)
   Genes: RHTO_02172

738. CL (1-16:0, 2-18:1, 3-16:0, 4-18:1) phospholipase (1-position), mitochondrial membrane
   H2O + cardiolipin (1-16:0, 2-18:1, 3-16:0, 4-18:1) -> H+ + palmitate + monolysocardiolipin (2-18:1, 3-16:0, 4-18:1)  (mitochondrial membrane)

739. MLCL (2-18:1, 3-16:0, 4-18:1):PC (1-16:0, 2-18:1) acyltransferase, mitochondrial membrane
   monolysocardiolipin (2-18:1, 3-16:0, 4-18:1) + phosphatidylcholine (1-16:0, 2-18:1) -> 1-acylglycerophosphocholine (16:0) + cardiolipin (1-18:1, 2-18:1, 3-16:0, 4-18:1)  (mitochondrial membrane)
   Genes: RHTO_01948

740. lysoPC acyltransferase (1-16:0, 2-18:1), mitochondrial membrane
   1-acylglycerophosphocholine (16:0) + oleoyl-CoA -> phosphatidylcholine (1-16:0, 2-18:1) + CoA  (mitochondrial membrane)

741. MLCL (1-18:1, 2-18:1, 4-18:1):PC (1-16:0, 2-18:1) acyltransferase, mitochondrial membrane
   monolysocardiolipin (1-18:1, 2-18:1, 4-18:1) + phosphatidylcholine (1-16:0, 2-18:1) -> cardiolipin (1-18:1, 2-18:1, 3-18:1, 4-18:1) + 1-acylglycerophosphocholine (16:0)  (mitochondrial membrane)
   Genes: RHTO_01948

742. t_0276_reverse
   cardiolipin (1-18:1, 2-18:1, 3-18:1, 4-18:1) + 1-acylglycerophosphocholine (16:0) -> monolysocardiolipin (1-18:1, 2-18:1, 4-18:1) + phosphatidylcholine (1-16:0, 2-18:1)  (mitochondrial membrane)
   Genes: RHTO_01948

743. MLCL (1-18:1, 2-18:1, 4-18:2):PC (1-16:0, 2-18:1) acyltransferase, mitochondrial membrane
   monolysocardiolipin (1-18:1, 2-18:1, 4-18:2) + phosphatidylcholine (1-16:0, 2-18:1) -> cardiolipin (1-18:1, 2-18:1, 3-18:1, 4-18:2) + 1-acylglycerophosphocholine (16:0)  (mitochondrial membrane)
   Genes: RHTO_01948

744. t_0277_reverse
   cardiolipin (1-18:1, 2-18:1, 3-18:1, 4-18:2) + 1-acylglycerophosphocholine (16:0) -> monolysocardiolipin (1-18:1, 2-18:1, 4-18:2) + phosphatidylcholine (1-16:0, 2-18:1)  (mitochondrial membrane)
   Genes: RHTO_01948

745. MLCL (1-18:1, 2-18:1, 4-18:3):PC (1-16:0, 2-18:1) acyltransferase, mitochondrial membrane
   monolysocardiolipin (1-18:1, 2-18:1, 4-18:3) + phosphatidylcholine (1-16:0, 2-18:1) -> cardiolipin (1-18:1, 2-18:1, 3-18:1, 4-18:3) + 1-acylglycerophosphocholine (16:0)  (mitochondrial membrane)
   Genes: RHTO_01948

746. t_0278_reverse
   cardiolipin (1-18:1, 2-18:1, 3-18:1, 4-18:3) + 1-acylglycerophosphocholine (16:0) -> monolysocardiolipin (1-18:1, 2-18:1, 4-18:3) + phosphatidylcholine (1-16:0, 2-18:1)  (mitochondrial membrane)
   Genes: RHTO_01948

747. MLCL (1-18:1, 2-18:2, 4-18:2):PC (1-16:0, 2-18:1) acyltransferase, mitochondrial membrane
   monolysocardiolipin (1-18:1, 2-18:2, 4-18:2) + phosphatidylcholine (1-16:0, 2-18:1) -> cardiolipin (1-18:1, 2-18:2, 3-18:1, 4-18:2) + 1-acylglycerophosphocholine (16:0)  (mitochondrial membrane)
   Genes: RHTO_01948

748. t_0279_reverse
   cardiolipin (1-18:1, 2-18:2, 3-18:1, 4-18:2) + 1-acylglycerophosphocholine (16:0) -> monolysocardiolipin (1-18:1, 2-18:2, 4-18:2) + phosphatidylcholine (1-16:0, 2-18:1)  (mitochondrial membrane)
   Genes: RHTO_01948

749. MLCL (1-18:1, 2-18:2, 4-18:3):PC (1-16:0, 2-18:1) acyltransferase, mitochondrial membrane
   monolysocardiolipin (1-18:1, 2-18:2, 4-18:3) + phosphatidylcholine (1-16:0, 2-18:1) -> cardiolipin (1-18:1, 2-18:2, 3-18:1, 4-18:3) + 1-acylglycerophosphocholine (16:0)  (mitochondrial membrane)
   Genes: RHTO_01948

750. t_0280_reverse
   cardiolipin (1-18:1, 2-18:2, 3-18:1, 4-18:3) + 1-acylglycerophosphocholine (16:0) -> monolysocardiolipin (1-18:1, 2-18:2, 4-18:3) + phosphatidylcholine (1-16:0, 2-18:1)  (mitochondrial membrane)
   Genes: RHTO_01948

751. MLCL (1-18:1, 2-18:3, 4-18:3):PC (1-16:0, 2-18:1) acyltransferase, mitochondrial membrane
   monolysocardiolipin (1-18:1, 2-18:3, 4-18:3) + phosphatidylcholine (1-16:0, 2-18:1) -> cardiolipin (1-18:1, 2-18:3, 3-18:1, 4-18:3) + 1-acylglycerophosphocholine (16:0)  (mitochondrial membrane)
   Genes: RHTO_01948

752. t_0281_reverse
   cardiolipin (1-18:1, 2-18:3, 3-18:1, 4-18:3) + 1-acylglycerophosphocholine (16:0) -> monolysocardiolipin (1-18:1, 2-18:3, 4-18:3) + phosphatidylcholine (1-16:0, 2-18:1)  (mitochondrial membrane)
   Genes: RHTO_01948

753. MLCL (2-18:1, 3-16:0, 4-18:2):PC (1-16:0, 2-18:1) acyltransferase, mitochondrial membrane
   monolysocardiolipin (2-18:1, 3-16:0, 4-18:2) + phosphatidylcholine (1-16:0, 2-18:1) -> cardiolipin (1-18:1, 2-18:1, 3-16:0, 4-18:2) + 1-acylglycerophosphocholine (16:0)  (mitochondrial membrane)
   Genes: RHTO_01948

754. CL (1-18:1, 2-18:1, 3-16:0, 4-18:2) phospholipase (3-position), mitochondrial membrane
   cardiolipin (1-18:1, 2-18:1, 3-16:0, 4-18:2) + H2O -> monolysocardiolipin (1-18:1, 2-18:1, 4-18:2) + H+ + palmitate  (mitochondrial membrane)

755. t_0283_reverse
   cardiolipin (1-18:1, 2-18:1, 3-16:0, 4-18:2) + 1-acylglycerophosphocholine (16:0) -> monolysocardiolipin (2-18:1, 3-16:0, 4-18:2) + phosphatidylcholine (1-16:0, 2-18:1)  (mitochondrial membrane)
   Genes: RHTO_01948

756. MLCL (2-18:1, 3-16:0, 4-18:3):PC (1-16:0, 2-18:1) acyltransferase, mitochondrial membrane
   monolysocardiolipin (2-18:1, 3-16:0, 4-18:3) + phosphatidylcholine (1-16:0, 2-18:1) -> cardiolipin (1-18:1, 2-18:1, 3-16:0, 4-18:3) + 1-acylglycerophosphocholine (16:0)  (mitochondrial membrane)
   Genes: RHTO_01948

757. CL (1-18:1, 2-18:1, 3-16:0, 4-18:3) phospholipase (3-position), mitochondrial membrane
   cardiolipin (1-18:1, 2-18:1, 3-16:0, 4-18:3) + H2O -> monolysocardiolipin (1-18:1, 2-18:1, 4-18:3) + H+ + palmitate  (mitochondrial membrane)

758. t_0284_reverse
   cardiolipin (1-18:1, 2-18:1, 3-16:0, 4-18:3) + 1-acylglycerophosphocholine (16:0) -> monolysocardiolipin (2-18:1, 3-16:0, 4-18:3) + phosphatidylcholine (1-16:0, 2-18:1)  (mitochondrial membrane)
   Genes: RHTO_01948

759. MLCL (2-18:2, 3-16:0, 4-18:2):PC (1-16:0, 2-18:1) acyltransferase, mitochondrial membrane
   monolysocardiolipin (2-18:2, 3-16:0, 4-18:2) + phosphatidylcholine (1-16:0, 2-18:1) -> cardiolipin (1-18:1, 2-18:2, 3-16:0, 4-18:2) + 1-acylglycerophosphocholine (16:0)  (mitochondrial membrane)
   Genes: RHTO_01948

760. CL (1-18:1, 2-18:2, 3-16:0, 4-18:2) phospholipase (3-position), mitochondrial membrane
   cardiolipin (1-18:1, 2-18:2, 3-16:0, 4-18:2) + H2O -> monolysocardiolipin (1-18:1, 2-18:2, 4-18:2) + H+ + palmitate  (mitochondrial membrane)

761. t_0285_reverse
   cardiolipin (1-18:1, 2-18:2, 3-16:0, 4-18:2) + 1-acylglycerophosphocholine (16:0) -> monolysocardiolipin (2-18:2, 3-16:0, 4-18:2) + phosphatidylcholine (1-16:0, 2-18:1)  (mitochondrial membrane)
   Genes: RHTO_01948

762. MLCL (2-18:2, 3-16:0, 4-18:3):PC (1-16:0, 2-18:1) acyltransferase, mitochondrial membrane
   monolysocardiolipin (2-18:2, 3-16:0, 4-18:3) + phosphatidylcholine (1-16:0, 2-18:1) -> cardiolipin (1-18:1, 2-18:2, 3-16:0, 4-18:3) + 1-acylglycerophosphocholine (16:0)  (mitochondrial membrane)
   Genes: RHTO_01948

763. CL (1-18:1, 2-18:2, 3-16:0, 4-18:3) phospholipase (3-position), mitochondrial membrane
   cardiolipin (1-18:1, 2-18:2, 3-16:0, 4-18:3) + H2O -> monolysocardiolipin (1-18:1, 2-18:2, 4-18:3) + H+ + palmitate  (mitochondrial membrane)

764. t_0286_reverse
   cardiolipin (1-18:1, 2-18:2, 3-16:0, 4-18:3) + 1-acylglycerophosphocholine (16:0) -> monolysocardiolipin (2-18:2, 3-16:0, 4-18:3) + phosphatidylcholine (1-16:0, 2-18:1)  (mitochondrial membrane)
   Genes: RHTO_01948

765. MLCL (2-18:3, 3-16:0, 4-18:3):PC (1-16:0, 2-18:1) acyltransferase, mitochondrial membrane
   monolysocardiolipin (2-18:3, 3-16:0, 4-18:3) + phosphatidylcholine (1-16:0, 2-18:1) -> cardiolipin (1-18:1, 2-18:3, 3-16:0, 4-18:3) + 1-acylglycerophosphocholine (16:0)  (mitochondrial membrane)
   Genes: RHTO_01948

766. CL (1-18:1, 2-18:3, 3-16:0, 4-18:3) phospholipase (3-position), mitochondrial membrane
   cardiolipin (1-18:1, 2-18:3, 3-16:0, 4-18:3) + H2O -> monolysocardiolipin (1-18:1, 2-18:3, 4-18:3) + H+ + palmitate  (mitochondrial membrane)

767. t_0287_reverse
   cardiolipin (1-18:1, 2-18:3, 3-16:0, 4-18:3) + 1-acylglycerophosphocholine (16:0) -> monolysocardiolipin (2-18:3, 3-16:0, 4-18:3) + phosphatidylcholine (1-16:0, 2-18:1)  (mitochondrial membrane)
   Genes: RHTO_01948

768. MLCL (2-18:1, 3-18:0, 4-18:1):PC (1-16:0, 2-18:1) acyltransferase, mitochondrial membrane
   monolysocardiolipin (2-18:1, 3-18:0, 4-18:1) + phosphatidylcholine (1-16:0, 2-18:1) -> cardiolipin (1-18:1, 2-18:1, 3-18:0, 4-18:1) + 1-acylglycerophosphocholine (16:0)  (mitochondrial membrane)
   Genes: RHTO_01948

769. CL (1-18:1, 2-18:1, 3-18:0, 4-18:1) phospholipase (3-position), mitochondrial membrane
   cardiolipin (1-18:1, 2-18:1, 3-18:0, 4-18:1) + H2O -> monolysocardiolipin (1-18:1, 2-18:1, 4-18:1) + H+ + stearate  (mitochondrial membrane)

770. t_0288_reverse
   cardiolipin (1-18:1, 2-18:1, 3-18:0, 4-18:1) + 1-acylglycerophosphocholine (16:0) -> monolysocardiolipin (2-18:1, 3-18:0, 4-18:1) + phosphatidylcholine (1-16:0, 2-18:1)  (mitochondrial membrane)
   Genes: RHTO_01948

771. MLCL (2-18:1, 3-18:0, 4-18:2):PC (1-16:0, 2-18:1) acyltransferase, mitochondrial membrane
   monolysocardiolipin (2-18:1, 3-18:0, 4-18:2) + phosphatidylcholine (1-16:0, 2-18:1) -> cardiolipin (1-18:1, 2-18:1, 3-18:0, 4-18:2) + 1-acylglycerophosphocholine (16:0)  (mitochondrial membrane)
   Genes: RHTO_01948

772. CL (1-18:1, 2-18:1, 3-18:0, 4-18:2) phospholipase (3-position), mitochondrial membrane
   cardiolipin (1-18:1, 2-18:1, 3-18:0, 4-18:2) + H2O -> monolysocardiolipin (1-18:1, 2-18:1, 4-18:2) + H+ + stearate  (mitochondrial membrane)

773. t_0289_reverse
   cardiolipin (1-18:1, 2-18:1, 3-18:0, 4-18:2) + 1-acylglycerophosphocholine (16:0) -> monolysocardiolipin (2-18:1, 3-18:0, 4-18:2) + phosphatidylcholine (1-16:0, 2-18:1)  (mitochondrial membrane)
   Genes: RHTO_01948

774. MLCL (2-18:1, 3-18:0, 4-18:3):PC (1-16:0, 2-18:1) acyltransferase, mitochondrial membrane
   monolysocardiolipin (2-18:1, 3-18:0, 4-18:3) + phosphatidylcholine (1-16:0, 2-18:1) -> cardiolipin (1-18:1, 2-18:1, 3-18:0, 4-18:3) + 1-acylglycerophosphocholine (16:0)  (mitochondrial membrane)
   Genes: RHTO_01948

775. CL (1-18:1, 2-18:1, 3-18:0, 4-18:3) phospholipase (3-position), mitochondrial membrane
   cardiolipin (1-18:1, 2-18:1, 3-18:0, 4-18:3) + H2O -> monolysocardiolipin (1-18:1, 2-18:1, 4-18:3) + H+ + stearate  (mitochondrial membrane)

776. t_0290_reverse
   cardiolipin (1-18:1, 2-18:1, 3-18:0, 4-18:3) + 1-acylglycerophosphocholine (16:0) -> monolysocardiolipin (2-18:1, 3-18:0, 4-18:3) + phosphatidylcholine (1-16:0, 2-18:1)  (mitochondrial membrane)
   Genes: RHTO_01948

777. MLCL (2-18:2, 3-18:0, 4-18:2):PC (1-16:0, 2-18:1) acyltransferase, mitochondrial membrane
   monolysocardiolipin (2-18:2, 3-18:0, 4-18:2) + phosphatidylcholine (1-16:0, 2-18:1) -> cardiolipin (1-18:1, 2-18:2, 3-18:0, 4-18:2) + 1-acylglycerophosphocholine (16:0)  (mitochondrial membrane)
   Genes: RHTO_01948

778. CL (1-18:1, 2-18:2, 3-18:0, 4-18:2) phospholipase (3-position), mitochondrial membrane
   cardiolipin (1-18:1, 2-18:2, 3-18:0, 4-18:2) + H2O -> monolysocardiolipin (1-18:1, 2-18:2, 4-18:2) + H+ + stearate  (mitochondrial membrane)

779. t_0291_reverse
   cardiolipin (1-18:1, 2-18:2, 3-18:0, 4-18:2) + 1-acylglycerophosphocholine (16:0) -> monolysocardiolipin (2-18:2, 3-18:0, 4-18:2) + phosphatidylcholine (1-16:0, 2-18:1)  (mitochondrial membrane)
   Genes: RHTO_01948

780. MLCL (2-18:2, 3-18:0, 4-18:3):PC (1-16:0, 2-18:1) acyltransferase, mitochondrial membrane
   monolysocardiolipin (2-18:2, 3-18:0, 4-18:3) + phosphatidylcholine (1-16:0, 2-18:1) -> cardiolipin (1-18:1, 2-18:2, 3-18:0, 4-18:3) + 1-acylglycerophosphocholine (16:0)  (mitochondrial membrane)
   Genes: RHTO_01948

781. CL (1-18:1, 2-18:2, 3-18:0, 4-18:3) phospholipase (3-position), mitochondrial membrane
   cardiolipin (1-18:1, 2-18:2, 3-18:0, 4-18:3) + H2O -> monolysocardiolipin (1-18:1, 2-18:2, 4-18:3) + H+ + stearate  (mitochondrial membrane)

782. t_0292_reverse
   cardiolipin (1-18:1, 2-18:2, 3-18:0, 4-18:3) + 1-acylglycerophosphocholine (16:0) -> monolysocardiolipin (2-18:2, 3-18:0, 4-18:3) + phosphatidylcholine (1-16:0, 2-18:1)  (mitochondrial membrane)
   Genes: RHTO_01948

783. MLCL (2-18:3, 3-18:0, 4-18:3):PC (1-16:0, 2-18:1) acyltransferase, mitochondrial membrane
   monolysocardiolipin (2-18:3, 3-18:0, 4-18:3) + phosphatidylcholine (1-16:0, 2-18:1) -> cardiolipin (1-18:1, 2-18:3, 3-18:0, 4-18:3) + 1-acylglycerophosphocholine (16:0)  (mitochondrial membrane)
   Genes: RHTO_01948

784. CL (1-18:1, 2-18:3, 3-18:0, 4-18:3) phospholipase (3-position), mitochondrial membrane
   cardiolipin (1-18:1, 2-18:3, 3-18:0, 4-18:3) + H2O -> monolysocardiolipin (1-18:1, 2-18:3, 4-18:3) + H+ + stearate  (mitochondrial membrane)

785. t_0293_reverse
   cardiolipin (1-18:1, 2-18:3, 3-18:0, 4-18:3) + 1-acylglycerophosphocholine (16:0) -> monolysocardiolipin (2-18:3, 3-18:0, 4-18:3) + phosphatidylcholine (1-16:0, 2-18:1)  (mitochondrial membrane)
   Genes: RHTO_01948

786. lysoPC acyltransferase (1-16:0, 2-18:2), mitochondrial membrane
   linoleoyl-CoA + 1-acylglycerophosphocholine (16:0) -> phosphatidylcholine (1-16:0, 2-18:2) + CoA  (mitochondrial membrane)

787. lysoPC acyltransferase (1-16:0, 2-18:3), mitochondrial membrane
   linolenoyl-CoA + 1-acylglycerophosphocholine (16:0) -> phosphatidylcholine (1-16:0, 2-18:3) + CoA  (mitochondrial membrane)

788. r_2704_reverse
   1-acylglycerophosphocholine (16:0) + cardiolipin (1-18:1, 2-18:1, 3-16:0, 4-18:1) -> monolysocardiolipin (2-18:1, 3-16:0, 4-18:1) + phosphatidylcholine (1-16:0, 2-18:1)  (mitochondrial membrane)
   Genes: RHTO_01948

789. CL (1-18:1, 2-18:1, 3-16:0, 4-18:1) phospholipase (3-position), mitochondrial membrane
   H2O + cardiolipin (1-18:1, 2-18:1, 3-16:0, 4-18:1) -> monolysocardiolipin (1-18:1, 2-18:1, 4-18:1) + H+ + palmitate  (mitochondrial membrane)

790. PG phospholipase C (1-16:0, 2-18:1), mitochondrial membrane
   H2O + phosphatidylglycerol (1-16:0, 2-18:1) -> H+ + glycerol 3-phosphate + diglyceride (1-16:0, 2-18:1)  (mitochondrial membrane)
   Genes: RHTO_01245

791. phosphatidylglycerolphosphate synthase (1-16:0, 2-18:2), mitochondrial membrane
   CDP-diacylglycerol (1-16:0, 2-18:2) + glycerol 3-phosphate -> 3-(3-sn-phosphatidyl)-sn-glycerol 1-phosphate (1-16:0, 2-18:2) + H+ + CMP  (mitochondrial membrane)
   Genes: RHTO_04998

792. PGP phosphatase (1-16:0, 2-18:2), mitochondrial membrane
   3-(3-sn-phosphatidyl)-sn-glycerol 1-phosphate (1-16:0, 2-18:2) + H2O -> phosphatidylglycerol (1-16:0, 2-18:2) + phosphate  (mitochondrial membrane)
   Genes: RHTO_07538

793. CL synthase (1-16:0, 2-18:1, 3-16:0, 4-18:2), mitochondrial membrane
   phosphatidylglycerol (1-16:0, 2-18:2) + CDP-diacylglycerol (1-16:0, 2-18:1) -> cardiolipin (1-16:0, 2-18:1, 3-16:0, 4-18:2) + H+ + CMP  (mitochondrial membrane)
   Genes: RHTO_02172

794. CL (1-16:0, 2-18:1, 3-16:0, 4-18:2) phospholipase (1-position), mitochondrial membrane
   cardiolipin (1-16:0, 2-18:1, 3-16:0, 4-18:2) + H2O -> monolysocardiolipin (2-18:1, 3-16:0, 4-18:2) + H+ + palmitate  (mitochondrial membrane)

795. CL synthase (1-16:0, 2-18:2, 3-16:0, 4-18:2), mitochondrial membrane
   CDP-diacylglycerol (1-16:0, 2-18:2) + phosphatidylglycerol (1-16:0, 2-18:2) -> cardiolipin (1-16:0, 2-18:2, 3-16:0, 4-18:2) + H+ + CMP  (mitochondrial membrane)
   Genes: RHTO_02172

796. CL (1-16:0, 2-18:2, 3-16:0, 4-18:2) phospholipase (1-position), mitochondrial membrane
   cardiolipin (1-16:0, 2-18:2, 3-16:0, 4-18:2) + H2O -> monolysocardiolipin (2-18:2, 3-16:0, 4-18:2) + H+ + palmitate  (mitochondrial membrane)

797. PG phospholipase C (1-16:0, 2-18:2), mitochondrial membrane
   phosphatidylglycerol (1-16:0, 2-18:2) + H2O -> diglyceride (1-16:0, 2-18:2) + H+ + glycerol 3-phosphate  (mitochondrial membrane)
   Genes: RHTO_01245

798. phosphatidylglycerolphosphate synthase (1-16:0, 2-18:3), mitochondrial membrane
   CDP-diacylglycerol (1-16:0, 2-18:3) + glycerol 3-phosphate -> 3-(3-sn-phosphatidyl)-sn-glycerol 1-phosphate (1-16:0, 2-18:3) + H+ + CMP  (mitochondrial membrane)
   Genes: RHTO_04998

799. PGP phosphatase (1-16:0, 2-18:3), mitochondrial membrane
   3-(3-sn-phosphatidyl)-sn-glycerol 1-phosphate (1-16:0, 2-18:3) + H2O -> phosphatidylglycerol (1-16:0, 2-18:3) + phosphate  (mitochondrial membrane)
   Genes: RHTO_07538

800. CL synthase (1-16:0, 2-18:1, 3-16:0, 4-18:3), mitochondrial membrane
   phosphatidylglycerol (1-16:0, 2-18:3) + CDP-diacylglycerol (1-16:0, 2-18:1) -> cardiolipin (1-16:0, 2-18:1, 3-16:0, 4-18:3) + H+ + CMP  (mitochondrial membrane)
   Genes: RHTO_02172

801. CL (1-16:0, 2-18:1, 3-16:0, 4-18:3) phospholipase (1-position), mitochondrial membrane
   cardiolipin (1-16:0, 2-18:1, 3-16:0, 4-18:3) + H2O -> monolysocardiolipin (2-18:1, 3-16:0, 4-18:3) + H+ + palmitate  (mitochondrial membrane)

802. CL synthase (1-16:0, 2-18:2, 3-16:0, 4-18:3), mitochondrial membrane
   CDP-diacylglycerol (1-16:0, 2-18:2) + phosphatidylglycerol (1-16:0, 2-18:3) -> cardiolipin (1-16:0, 2-18:2, 3-16:0, 4-18:3) + H+ + CMP  (mitochondrial membrane)
   Genes: RHTO_02172

803. CL (1-16:0, 2-18:2, 3-16:0, 4-18:3) phospholipase (1-position), mitochondrial membrane
   cardiolipin (1-16:0, 2-18:2, 3-16:0, 4-18:3) + H2O -> monolysocardiolipin (2-18:2, 3-16:0, 4-18:3) + H+ + palmitate  (mitochondrial membrane)

804. CL synthase (1-16:0, 2-18:3, 3-16:0, 4-18:3), mitochondrial membrane
   CDP-diacylglycerol (1-16:0, 2-18:3) + phosphatidylglycerol (1-16:0, 2-18:3) -> cardiolipin (1-16:0, 2-18:3, 3-16:0, 4-18:3) + H+ + CMP  (mitochondrial membrane)
   Genes: RHTO_02172

805. CL (1-16:0, 2-18:3, 3-16:0, 4-18:3) phospholipase (1-position), mitochondrial membrane
   cardiolipin (1-16:0, 2-18:3, 3-16:0, 4-18:3) + H2O -> monolysocardiolipin (2-18:3, 3-16:0, 4-18:3) + H+ + palmitate  (mitochondrial membrane)

806. PG phospholipase C (1-16:0, 2-18:3), mitochondrial membrane
   phosphatidylglycerol (1-16:0, 2-18:3) + H2O -> diglyceride (1-16:0, 2-18:3) + H+ + glycerol 3-phosphate  (mitochondrial membrane)
   Genes: RHTO_01245

807. phosphatidylglycerolphosphate synthase (1-18:0, 2-18:1), mitochondrial membrane
   CDP-diacylglycerol (1-18:0, 2-18:1) + glycerol 3-phosphate -> 3-(3-sn-phosphatidyl)-sn-glycerol 1-phosphate (1-18:0, 2-18:1) + H+ + CMP  (mitochondrial membrane)
   Genes: RHTO_04998

808. PGP phosphatase (1-18:0, 2-18:1), mitochondrial membrane
   3-(3-sn-phosphatidyl)-sn-glycerol 1-phosphate (1-18:0, 2-18:1) + H2O -> phosphatidylglycerol (1-18:0, 2-18:1) + phosphate  (mitochondrial membrane)
   Genes: RHTO_07538

809. CL synthase (1-16:0, 2-18:1, 3-18:0, 4-18:1), mitochondrial membrane
   phosphatidylglycerol (1-18:0, 2-18:1) + CDP-diacylglycerol (1-16:0, 2-18:1) -> cardiolipin (1-16:0, 2-18:1, 3-18:0, 4-18:1) + H+ + CMP  (mitochondrial membrane)
   Genes: RHTO_02172

810. CL (1-16:0, 2-18:1, 3-18:0, 4-18:1) phospholipase (1-position), mitochondrial membrane
   cardiolipin (1-16:0, 2-18:1, 3-18:0, 4-18:1) + H2O -> monolysocardiolipin (2-18:1, 3-18:0, 4-18:1) + H+ + palmitate  (mitochondrial membrane)

811. CL synthase (1-18:0, 2-18:1, 3-18:0, 4-18:1), mitochondrial membrane
   CDP-diacylglycerol (1-18:0, 2-18:1) + phosphatidylglycerol (1-18:0, 2-18:1) -> cardiolipin (1-18:0, 2-18:1, 3-18:0, 4-18:1) + H+ + CMP  (mitochondrial membrane)
   Genes: RHTO_02172

812. CL (1-18:0, 2-18:1, 3-18:0, 4-18:1) phospholipase (1-position), mitochondrial membrane
   cardiolipin (1-18:0, 2-18:1, 3-18:0, 4-18:1) + H2O -> monolysocardiolipin (2-18:1, 3-18:0, 4-18:1) + H+ + stearate  (mitochondrial membrane)

813. PG phospholipase C (1-18:0, 2-18:1), mitochondrial membrane
   phosphatidylglycerol (1-18:0, 2-18:1) + H2O -> diglyceride (1-18:0, 2-18:1) + H+ + glycerol 3-phosphate  (mitochondrial membrane)
   Genes: RHTO_01245

814. phosphatidylglycerolphosphate synthase (1-18:0, 2-18:2), mitochondrial membrane
   CDP-diacylglycerol (1-18:0, 2-18:2) + glycerol 3-phosphate -> 3-(3-sn-phosphatidyl)-sn-glycerol 1-phosphate (1-18:0, 2-18:2) + H+ + CMP  (mitochondrial membrane)
   Genes: RHTO_04998

815. PGP phosphatase (1-18:0, 2-18:2), mitochondrial membrane
   3-(3-sn-phosphatidyl)-sn-glycerol 1-phosphate (1-18:0, 2-18:2) + H2O -> phosphatidylglycerol (1-18:0, 2-18:2) + phosphate  (mitochondrial membrane)
   Genes: RHTO_07538

816. CL synthase (1-16:0, 2-18:1, 3-18:0, 4-18:2), mitochondrial membrane
   phosphatidylglycerol (1-18:0, 2-18:2) + CDP-diacylglycerol (1-16:0, 2-18:1) -> cardiolipin (1-16:0, 2-18:1, 3-18:0, 4-18:2) + H+ + CMP  (mitochondrial membrane)
   Genes: RHTO_02172

817. CL (1-16:0, 2-18:1, 3-18:0, 4-18:2) phospholipase (1-position), mitochondrial membrane
   cardiolipin (1-16:0, 2-18:1, 3-18:0, 4-18:2) + H2O -> monolysocardiolipin (2-18:1, 3-18:0, 4-18:2) + H+ + palmitate  (mitochondrial membrane)

818. CL synthase (1-16:0, 2-18:2, 3-18:0, 4-18:2), mitochondrial membrane
   CDP-diacylglycerol (1-16:0, 2-18:2) + phosphatidylglycerol (1-18:0, 2-18:2) -> cardiolipin (1-16:0, 2-18:2, 3-18:0, 4-18:2) + H+ + CMP  (mitochondrial membrane)
   Genes: RHTO_02172

819. CL (1-16:0, 2-18:2, 3-18:0, 4-18:2) phospholipase (1-position), mitochondrial membrane
   cardiolipin (1-16:0, 2-18:2, 3-18:0, 4-18:2) + H2O -> monolysocardiolipin (2-18:2, 3-18:0, 4-18:2) + H+ + palmitate  (mitochondrial membrane)